Cardiolipin Biosynthesis CL(i-14:0/i-15:0/i-14:0/18:2(9Z,11Z)) (SMP0062763, PW063718)

Organism: Homo sapiens
Category: Disease

Summary:
Cardiolipin (CL) is an important component of the inner mitochondrial membrane where it constitutes about 20% of the total lipid composition. It is essential for the optimal function of numerous enzymes that are involved in mitochondrial energy metabolism. (Wikipedia) Cardiolipin biosynthesis occurs mainly in the mitochondria, but there also exists an alternative synthesis route for CDP-diacylglycerol that takes place in the endoplasmic reticulum. This second route may supplement this pathway. All membrane-localized enzymes are coloured dark green in the image. First, dihydroxyacetone phosphate (or glycerone phosphate) from glycolysis is used by the cytosolic enzyme glycerol-3-phosphate dehydrogenase [NAD(+)] to synthesize sn-glycerol 3-phosphate. Second, the mitochondrial outer membrane enzyme glycerol-3-phosphate acyltransferase esterifies an acyl-group to the sn-1 position of sn-glycerol 3-phosphate to form 1-acyl-sn-glycerol 3-phosphate (lysophosphatidic acid or LPA). Third, the enzyme 1-acyl-sn-glycerol-3-phosphate acyltransferase converts LPA into phosphatidic acid (PA or 1,2-diacyl-sn-glycerol 3-phosphate) by esterifying an acyl-group to the sn-2 position of the glycerol backbone. PA is then transferred to the inner mitochondrial membrane to continue cardiolipin synthesis. Fourth, magnesium-dependent phosphatidate cytidylyltransferase catalyzes the conversion of PA into CDP-diacylglycerol. Fifth, CDP-diacylglycerol--glycerol-3-phosphate 3-phosphatidyltransferase synthesizes phosphatidylglycerophosphate (PGP). Sixth, phosphatidylglycerophosphatase and protein-tyrosine phosphatase dephosphorylates PGP to form phosphatidylglycerol (PG). Last, cardiolipin synthase catalyzes the synthesis of cardiolipin by transferring a phosphatidyl group from a second CDP-diacylglycerol to PG. It requires a divalent metal cation cofactor. Newly synthesized cardiolipins undergo remodeling, a process carried out by the enzyme tafazzin. A mutated tafazzin gene disrupts this post-synthetic remodeling and causes Barth syndrome (BTHS), an X-linked human disease (PMID: 16973164). BTHS patients seem to lack acyl specificity and consequently, many potential cardiolipin species can exist (PMID: 16226238).

Steps:
1. NADH + Dihydroxyacetone phosphate + Hydrogen Ion => NAD + Glycerol 3-phosphate; catalyst: Glycerol-3-phosphate dehydrogenase [NAD(+)], cytoplasmic (GPD1)
2. Isotetradecanoyl-CoA + Glycerol 3-phosphate => Coenzyme A + LPA(i-14:0/0:0); catalyst: Glycerol-3-phosphate acyltransferase 1, mitochondrial (GPAM)
3. LPA(i-14:0/0:0) + Isopentadecanoyl-CoA => Coenzyme A + PA(i-14:0/i-15:0); catalyst: 1-acyl-sn-glycerol-3-phosphate acyltransferase epsilon (AGPAT5)
4. Cytidine triphosphate + PA(i-14:0/i-15:0) => CDP-DG(i-14:0/i-15:0) + Pyrophosphate; catalyst: Phosphatidate cytidylyltransferase 2 (CDS2); EC 2.7.7.41
5. CDP-DG(i-14:0/i-15:0) + Glycerol 3-phosphate => PGP(i-14:0/i-15:0) + Cytidine monophosphate; catalyst: CDP-diacylglycerol--glycerol-3-phosphate 3-phosphatidyltransferase, mitochondrial (PGS1); EC 2.7.8.5
6. PGP(i-14:0/i-15:0) + Water => PG(i-14:0/i-15:0) + Phosphate; catalyst: Phosphatidylglycerophosphatase and protein-tyrosine phosphatase 1 (PTPMT1)
7. PG(i-14:0/i-15:0) + CDP-DG(i-14:0/18:2(9Z,11Z)) => Cytidine monophosphate + CL(i-14:0/i-15:0/i-14:0/18:2(9Z,11Z)); catalyst: Cardiolipin synthase (CRLS1)

Linked pathways:
Glycolysis via Dihydroxyacetone phosphate

Proteins:
Phosphatidate cytidylyltransferase 2 (CDS2, O95674); Cardiolipin synthase (CRLS1, Q9UJA2); CDP-diacylglycerol--glycerol-3-phosphate 3-phosphatidyltransferase, mitochondrial (PGS1, Q32NB8); Glycerol-3-phosphate acyltransferase 1, mitochondrial (GPAM, Q9HCL2); Glycerol-3-phosphate dehydrogenase [NAD(+)], cytoplasmic (GPD1, P21695); Phosphatidylglycerophosphatase and protein-tyrosine phosphatase 1 (PTPMT1, Q8WUK0); 1-acyl-sn-glycerol-3-phosphate acyltransferase epsilon (AGPAT5, Q9NUQ2)

Metabolites:
CDP-DG(i-14:0/18:2(9Z,11Z)); CDP-DG(i-14:0/i-15:0); CL(i-14:0/i-15:0/i-14:0/18:2(9Z,11Z)); Coenzyme A; Cytidine monophosphate; Cytidine triphosphate; Dihydroxyacetone phosphate; Glycerol 3-phosphate; Hydrogen Ion; Isopentadecanoyl-CoA; Isotetradecanoyl-CoA; LPA(i-14:0/0:0); NAD; NADH; PA(i-14:0/i-15:0); PG(i-14:0/i-15:0); PGP(i-14:0/i-15:0); Phosphate; Pyrophosphate; Water

References:
PMID 16678169, PMID 21173190, PMID 22409430, PMID 18238778, PMID 16460752, PMID 24549054, PMID 7772607, PMID 14702039, PMID 17974005